Pathway: Thiamine metabolism - Alteromonas australica DE170
KEGG pathway aaus00730
Organism: Alteromonas australica DE170 (Prokaryotes > Bacteria > other Gammaproteobacteria > Alteromonas)
Genes are placed on KEGG's reference pathway by orthology. The organism may not use every step.
Class: Metabolism > Metabolism of cofactors and vitamins

Thiamine biosynthesis, prokaryotes, AIR (+ DXP/tyrosine) => TMP/TPP (module M00127, partly present)
1) Sulfur-carrier protein => Adenylyl-[sulfur-carrier protein]. Sulfur-carrier protein + ATP <=> Adenylyl-[sulfur-carrier protein] + Diphosphate (R07459, EC 2.7.7.73). Catalysed by sulfur carrier protein ThiS adenylyltransferase: EP12_00505.
2) Adenylyl-[sulfur-carrier protein] => Thiocarboxy-[sulfur-carrier protein]. Reaction R07461. No gene is listed for this step.
3) New starting compound: L-Tyrosine => Iminoglycine. L-Tyrosine + S-Adenosyl-L-methionine + Reduced acceptor <=> Iminoglycine + 4-Cresol + 5'-Deoxyadenosine + L-Methionine + Acceptor (R10246, EC 4.1.99.19). Catalysed by 2-iminoacetate synthase: thiH (EP12_00490).
4) 1-Deoxy-D-xylulose 5-phosphate + Iminoglycine + Thiocarboxy-[sulfur-carrier protein] => 2-[(2R,5Z)-2-Carboxy-4-methylthiazol-5(2H)-ylidene]ethyl phosphate. 1-Deoxy-D-xylulose 5-phosphate + Iminoglycine + Thiocarboxy-[sulfur-carrier protein] <=> 2-[(2R,5Z)-2-Carboxy-4-methylthiazol-5(2H)-ylidene]ethyl phosphate + Sulfur-carrier protein + 2 H2O (R10247, EC 2.8.1.10). Catalysed by thiazole synthase: EP12_00495.
5) 2-[(2R,5Z)-2-Carboxy-4-methylthiazol-5(2H)-ylidene]ethyl phosphate => 2-(2-Carboxy-4-methylthiazol-5-yl)ethyl phosphate. Reaction R09977. No gene is listed for this step.
6) New starting compound: Aminoimidazole ribotide => 4-Amino-2-methyl-5-(phosphooxymethyl)pyrimidine. Aminoimidazole ribotide + S-Adenosyl-L-methionine <=> 4-Amino-2-methyl-5-(phosphooxymethyl)pyrimidine + 5'-Deoxyadenosine + L-Methionine + Formate + CO (R03472, EC 4.1.99.17). Catalysed by phosphomethylpyrimidine synthase: EP12_00515.
7) 4-Amino-2-methyl-5-(phosphooxymethyl)pyrimidine => 4-Amino-5-hydroxymethyl-2-methylpyrimidine diphosphate. ATP + 4-Amino-2-methyl-5-(phosphooxymethyl)pyrimidine <=> ADP + 4-Amino-5-hydroxymethyl-2-methylpyrimidine diphosphate (R04509, EC 2.7.4.7). Catalysed by hydroxymethylpyrimidine kinase / phosphomethylpyrimidine kinase / thiamine-phosphate diphosphorylase: EP12_00510.
8) 4-Amino-5-hydroxymethyl-2-methylpyrimidine diphosphate + 2-(2-Carboxy-4-methylthiazol-5-yl)ethyl phosphate => Thiamin monophosphate. 4-Amino-5-hydroxymethyl-2-methylpyrimidine diphosphate + 2-(2-Carboxy-4-methylthiazol-5-yl)ethyl phosphate <=> Thiamin monophosphate + Diphosphate + CO2 (R10712, EC 2.5.1.3). Catalysed by hydroxymethylpyrimidine kinase / phosphomethylpyrimidine kinase / thiamine-phosphate diphosphorylase: EP12_00510.
9) Thiamin monophosphate => Thiamin diphosphate. ATP + Thiamin monophosphate <=> ADP + Thiamin diphosphate (R00617, EC 2.7.4.16). Catalysed by thiamine-monophosphate kinase: EP12_13160.

Thiamine salvage pathway, HMP/HET => TMP (module M00899, partly present)
1) 5-(2-Hydroxyethyl)-4-methylthiazole => 4-Methyl-5-(2-phosphooxyethyl)thiazole. Reaction R04448. No gene is listed for this step.
2) New starting compound: 4-Amino-5-hydroxymethyl-2-methylpyrimidine => 4-Amino-2-methyl-5-(phosphooxymethyl)pyrimidine. ATP + 4-Amino-5-hydroxymethyl-2-methylpyrimidine <=> ADP + 4-Amino-2-methyl-5-(phosphooxymethyl)pyrimidine (R03471, EC 2.7.1.49). Catalysed by hydroxymethylpyrimidine kinase / phosphomethylpyrimidine kinase / thiamine-phosphate diphosphorylase: EP12_00510.
3) 4-Amino-2-methyl-5-(phosphooxymethyl)pyrimidine => 4-Amino-5-hydroxymethyl-2-methylpyrimidine diphosphate. Reaction R04509 (EP12_00510), as in step 7 of module M00127.
4) 4-Amino-5-hydroxymethyl-2-methylpyrimidine diphosphate + 4-Methyl-5-(2-phosphooxyethyl)thiazole => Thiamin monophosphate. 4-Amino-5-hydroxymethyl-2-methylpyrimidine diphosphate + 4-Methyl-5-(2-phosphooxyethyl)thiazole <=> Diphosphate + Thiamin monophosphate (R03223, EC 2.5.1.3). Catalysed by hydroxymethylpyrimidine kinase / phosphomethylpyrimidine kinase / thiamine-phosphate diphosphorylase: EP12_00510.

Further reactions
  Thiamin monophosphate => Thiamine. Thiamin monophosphate + H2O <=> Thiamine + Orthophosphate (R02135, EC 3.1.3.1, 3.1.3.100). Catalysed by alkaline phosphatase: EP12_12535, EP12_12540, EP12_13750; ribosome biogenesis GTPase / thiamine phosphate phosphatase: EP12_02555.
  Thiamin diphosphate => Thiamin monophosphate. Thiamin diphosphate + H2O <=> Thiamin monophosphate + Orthophosphate (R00615, EC 3.6.1.-). Catalysed by ribosome biogenesis GTPase / thiamine phosphate phosphatase: EP12_02555.
  Thiamin diphosphate => Thiamin triphosphate. Thiamin diphosphate + ADP <=> Thiamin triphosphate + AMP (R11319, EC 2.7.4.3). Catalysed by adenylate kinase: EP12_12960.
  D-Glyceraldehyde 3-phosphate + Pyruvate => 1-Deoxy-D-xylulose 5-phosphate. Pyruvate + D-Glyceraldehyde 3-phosphate <=> 1-Deoxy-D-xylulose 5-phosphate + CO2 (R05636, EC 2.2.1.7). Catalysed by 1-deoxy-D-xylulose-5-phosphate synthase: EP12_13150.
  [Enzyme]-cysteine + L-Cysteine => [Enzyme]-S-sulfanylcysteine. [Enzyme]-cysteine + L-Cysteine <=> [Enzyme]-S-sulfanylcysteine + L-Alanine (R07460, EC 2.8.1.7). Catalysed by cysteine desulfurase: EP12_13635.

Compounds on the reference map, across all species
NAD+; Pyridoxal phosphate; Pyruvate; Glycine; Thiamin diphosphate; L-Tyrosine; L-Cysteine; D-Glyceraldehyde 3-phosphate; Thiamine; Thiamin monophosphate; 4-Amino-5-hydroxymethyl-2-methylpyrimidine; Thiamine acetic acid; Thiamin triphosphate; Aminoimidazole ribotide; 5-(2-Hydroxyethyl)-4-methylthiazole; 4-Methyl-5-(2-phosphooxyethyl)thiazole; 4-Amino-2-methyl-5-(phosphooxymethyl)pyrimidine; 4-Amino-5-hydroxymethyl-2-methylpyrimidine diphosphate; Thiamine aldehyde; 1-Deoxy-D-xylulose 5-phosphate; Iminoglycine; Sulfur-carrier protein; [Enzyme]-cysteine; [Enzyme]-S-sulfanylcysteine; Adenylyl-[sulfur-carrier protein]; Thiocarboxy-[sulfur-carrier protein]; N-Formyl-4-amino-5-aminomethyl-2-methylpyrimidine; 2-[(2R,5Z)-2-Carboxy-4-methylthiazol-5(2H)-ylidene]ethyl phosphate; 2-(2-Carboxy-4-methylthiazol-5-yl)ethyl phosphate; 4-Amino-5-aminomethyl-2-methylpyrimidine; ADP-5-ethyl-4-methylthiazole-2-carboxylate

Related pathways
  Glycolysis / Gluconeogenesis; Purine metabolism; Glycine, serine and threonine metabolism; Cysteine and methionine metabolism; Phenylalanine, tyrosine and tryptophan biosynthesis; Vitamin B6 metabolism
